One subsystem of AGORA2 Acinetobacter haemolyticus CIP 64 3, a genome-scale metabolic model of Acinetobacter haemolyticus CIP 64 3, version 2.01: 12 reactions and 9 genes.

1. acyl-carrier protein synthase, EC 2.7.8.7
   apoprotein + CoA => acyl carrier protein + H+ + adenosine 3,5-bismonophosphate(4-)  (cytosol)
   MetaNetX MNXR81542

2. ATP:Pantothenate 4-Phosphotransferase, EC 2.7.1.33
   ATP + pantetheine <=> ADP + H+ + Pantetheine 4-phosphate  (cytosol)
   Genes: 1217659.3.1609_9.peg
   MetaNetX MNXR5843

3. Phosphopantetheine Adenylyltransferase (Ec 2.7.7.3)
   ATP + H+ + Pantetheine 4-phosphate => Dephospho-CoA + Diphosphate  (cytosol)
   Genes: 1217659.3.1674_15.peg
   MetaNetX MNXR4514

4. Dephospho Coenzyme A Kinase, EC 2.7.1.24
   ATP + Dephospho-CoA => ADP + CoA + H+  (cytosol)
   Genes: 1217659.3.2791_12.peg
   Rhea 18248; KEGG R00130; MetaNetX MNXR97762

5. 2 dehydropantoate formaldehyde lyase 3 methyl 2 oxobutanoate forming
   2-Dehydropantoate <=> 3-methyl-2-oxobutanoate + formaldehyde  (cytosol)
   Genes: F927_RS05160
   MetaNetX MNXR7147

6. 3-methyl-2-oxobutanoate hydroxymethyltransferase, EC 2.1.2.11
   3-methyl-2-oxobutanoate + H2O + 5,10-Methylenetetrahydrofolate => 2-Dehydropantoate + 5,6,7,8-Tetrahydrofolate  (cytosol)
   Genes: 1217659.3.43.peg
   MetaNetX MNXR3626

7. 2-dehydropantoate 2-reductase, EC 1.1.1.169
   2-Dehydropantoate + H+ + NADPH => NADP+ + (R)-Pantoate  (cytosol)
   Genes: 1217659.3.1122.peg

8. pantothenate synthase, EC 6.3.2.1
   beta-alanine + ATP + (R)-Pantoate => AMP + H+ + (R)-Pantothenate + Diphosphate  (cytosol)
   Genes: 1217659.3.42.peg
   MetaNetX MNXR4088

9. Pantothenate Kinase, EC 2.7.1.33
   ATP + (R)-Pantothenate => D-4-Phosphopantothenate + ADP + H+  (cytosol)
   Genes: 1217659.3.1609_9.peg
   Rhea 16376; KEGG R03018; MetaNetX MNXR103050

10. Phosphopantothenate-Cysteine Ligase, EC 6.3.2.-, 6.3.2.5
   D-4-Phosphopantothenate + ATP + L-cysteine => N-((R)-4-Phosphopantothenoyl)-L-cysteine + AMP + H+ + Diphosphate  (cytosol)
   Genes: F927_RS12660
   Rhea 25159; KEGG R04230; MetaNetX MNXR103120

11. Phosphopantothenoylcysteine Decarboxylase, EC 4.1.1.36
   N-((R)-4-Phosphopantothenoyl)-L-cysteine + H+ => CO2 + Pantetheine 4-phosphate  (cytosol)
   Genes: 1217659.3.164.peg
   Rhea 16796; KEGG R03269; MetaNetX MNXR103098

12. (R)-4-Phosphopantothenate:L-Cysteine Ligase Ec:6.3.2.5
   D-4-Phosphopantothenate + CTP + L-cysteine => N-((R)-4-Phosphopantothenoyl)-L-cysteine + CMP + H+ + Diphosphate  (cytosol)
   Genes: 1217659.3.164.peg
   MetaNetX MNXR4400

Subsystem: CoA synthesis